Glucosinolate biosynthesis in Streptococcus pseudopneumoniae IS7493
Subsystem of 1054460.4 (emmamglass/ProbioticsAndWomensHealth), a genome-scale metabolic model of Streptococcus pseudopneumoniae IS7493. It holds 6 reactions and 1 gene.
The model file names no subsystems; reactions are grouped by the subsystem or pathway that their identifiers have in BiGG, VMH, KEGG or MetaCyc, so a group may be only a fragment of its pathway.
Identifiers like std:SPPN_06190 are KEGG genes, often of other species, which seem to stand in for this genome's matching genes.

1. 2-(2'-methylthio)ethylmalate hydroxymutase, EC 5.4.4.-
   2-(2'-Methylthio)ethylmalate <=> 3-(2'-Methylthio)ethylmalate  (cytosol)
   Genes: std:SPPN_06190

2. 2-(3'-methylthio)heptylmalate hydroxymutase, EC 5.4.4.-
   2-(7'-Methylthio)heptylmalate <=> 3-(7'-Methylthio)heptylmalate  (cytosol)
   Genes: std:SPPN_06190

3. 2-(3'-methylthio)butylmalate hydroxymutase, EC 5.4.4.-
   2-(4'-Methylthio)butylmalate <=> 3-(4'-Methylthio)butylmalate  (cytosol)
   Genes: std:SPPN_06190

4. 2-(3'-methylthio)pentylmalate hydroxymutase, EC 5.4.4.-
   2-(5'-Methylthio)pentylmalate <=> 3-(5'-Methylthio)pentylmalate  (cytosol)
   Genes: std:SPPN_06190

5. 2-(3'-methylthio)hexylmalate hydroxymutase, EC 5.4.4.-
   2-(6'-Methylthio)hexylmalate <=> 3-(6'-Methylthio)hexylmalate  (cytosol)
   Genes: std:SPPN_06190

6. 2-(3'-methylthio)propylmalate hydroxymutase, EC 5.4.4.-
   2-(3'-Methylthio)propylmalate <=> 3-(3'-Methylthio)propylmalate  (cytosol)
   Genes: std:SPPN_06190